Pathway: Metabolic pathways - Candidatus Legionella polyplacis (part 1 of 3)
KEGG pathway les01100
Organism: Candidatus Legionella polyplacis (Prokaryotes > Bacteria > other Gammaproteobacteria > Legionella)
Projected from a reference pathway through KEGG orthologs, so not all of it need apply to this organism.
Class: Pathway map

[Fatty acid biosynthesis, elongation (module M00083, complete in this genome)]
(1) Acetyl-[acyl-carrier protein] + Malonyl-[acyl-carrier protein] <=> Acetoacetyl-[acp]. Acetyl-[acyl-carrier protein] + Malonyl-[acyl-carrier protein] <=> Acetoacetyl-[acp] + CO2 + Acyl-carrier protein (R04355, EC 2.3.1.179). Catalysed by 3-oxoacyl-[acyl-carrier-protein] synthase II: fabF (CCU22_00280), CCU22_01555.
(2) Acetoacetyl-[acp] <=> (3R)-3-Hydroxybutanoyl-[acyl-carrier protein]. (3R)-3-Hydroxybutanoyl-[acyl-carrier protein] + NADP+ <=> Acetoacetyl-[acp] + NADPH + H+ (R04533, EC 1.1.1.100). Catalysed by 3-oxoacyl-[acyl-carrier protein] reductase: fabG (CCU22_00290).
(3) (3R)-3-Hydroxybutanoyl-[acyl-carrier protein] <=> But-2-enoyl-[acyl-carrier protein]. (3R)-3-Hydroxybutanoyl-[acyl-carrier protein] <=> But-2-enoyl-[acyl-carrier protein] + H2O (R04428, EC 4.2.1.59). Catalysed by 3-hydroxyacyl-[acyl-carrier-protein] dehydratase: fabZ (CCU22_01960).
(4) But-2-enoyl-[acyl-carrier protein] <=> Butyryl-[acp]. Butyryl-[acp] + NAD+ <=> But-2-enoyl-[acyl-carrier protein] + NADH + H+ (R04429, EC 1.3.1.9). Catalysed by enoyl-[acyl-carrier protein] reductase I: CCU22_01255. Alternatively: Butyryl-[acp] + NADP+ <=> But-2-enoyl-[acyl-carrier protein] + NADPH + H+ (R04430, EC 1.3.1.10). Catalysed by enoyl-[acyl-carrier protein] reductase I: CCU22_01255.
(5) Butyryl-[acp] + Malonyl-[acyl-carrier protein] <=> 3-Oxohexanoyl-[acp]. Butyryl-[acp] + Malonyl-[acyl-carrier protein] <=> 3-Oxohexanoyl-[acp] + CO2 + Acyl-carrier protein (R04952, EC 2.3.1.179). Catalysed by 3-oxoacyl-[acyl-carrier-protein] synthase II: fabF, CCU22_01555.
(6) 3-Oxohexanoyl-[acp] <=> (3R)-3-Hydroxyhexanoyl-[acyl-carrier protein]. (3R)-3-Hydroxyhexanoyl-[acyl-carrier protein] + NADP+ <=> 3-Oxohexanoyl-[acp] + NADPH + H+ (R04953, EC 1.1.1.100). Catalysed by 3-oxoacyl-[acyl-carrier protein] reductase: fabG.
(7) (3R)-3-Hydroxyhexanoyl-[acyl-carrier protein] <=> trans-Hex-2-enoyl-[acp]. (3R)-3-Hydroxyhexanoyl-[acyl-carrier protein] <=> trans-Hex-2-enoyl-[acp] + H2O (R04954, EC 4.2.1.59). Catalysed by 3-hydroxyacyl-[acyl-carrier-protein] dehydratase: fabZ.
(8) trans-Hex-2-enoyl-[acp] <=> Hexanoyl-[acp]. Hexanoyl-[acp] + NAD+ <=> trans-Hex-2-enoyl-[acp] + NADH + H+ (R04955, EC 1.3.1.9). Catalysed by enoyl-[acyl-carrier protein] reductase I: CCU22_01255. Alternatively: Hexanoyl-[acp] + NADP+ <=> trans-Hex-2-enoyl-[acp] + NADPH + H+ (R04956, EC 1.3.1.10). Catalysed by enoyl-[acyl-carrier protein] reductase I: CCU22_01255.
(9) Hexanoyl-[acp] + Malonyl-[acyl-carrier protein] <=> 3-Oxooctanoyl-[acp]. Hexanoyl-[acp] + Malonyl-[acyl-carrier protein] <=> 3-Oxooctanoyl-[acp] + CO2 + Acyl-carrier protein (R04957, EC 2.3.1.179). Catalysed by 3-oxoacyl-[acyl-carrier-protein] synthase II: fabF, CCU22_01555.
(10) 3-Oxooctanoyl-[acp] <=> (3R)-3-Hydroxyoctanoyl-[acyl-carrier protein]. (3R)-3-Hydroxyoctanoyl-[acyl-carrier protein] + NADP+ <=> 3-Oxooctanoyl-[acp] + NADPH + H+ (R04536, EC 1.1.1.100). Catalysed by 3-oxoacyl-[acyl-carrier protein] reductase: fabG.
(11) (3R)-3-Hydroxyoctanoyl-[acyl-carrier protein] <=> trans-Oct-2-enoyl-[acp]. (3R)-3-Hydroxyoctanoyl-[acyl-carrier protein] <=> trans-Oct-2-enoyl-[acp] + H2O (R04537, EC 4.2.1.59). Catalysed by 3-hydroxyacyl-[acyl-carrier-protein] dehydratase: fabZ.
(12) trans-Oct-2-enoyl-[acp] <=> Octanoyl-[acp]. Octanoyl-[acp] + NAD+ <=> trans-Oct-2-enoyl-[acp] + NADH + H+ (R04958, EC 1.3.1.9). Catalysed by enoyl-[acyl-carrier protein] reductase I: CCU22_01255. Alternatively: Octanoyl-[acp] + NADP+ <=> trans-Oct-2-enoyl-[acp] + NADPH + H+ (R04959, EC 1.3.1.10). Catalysed by enoyl-[acyl-carrier protein] reductase I: CCU22_01255.
(13) Octanoyl-[acp] + Malonyl-[acyl-carrier protein] <=> 3-Oxodecanoyl-[acp]. Octanoyl-[acp] + Malonyl-[acyl-carrier protein] <=> 3-Oxodecanoyl-[acp] + CO2 + Acyl-carrier protein (R04960, EC 2.3.1.179). Catalysed by 3-oxoacyl-[acyl-carrier-protein] synthase II: fabF, CCU22_01555.
(14) 3-Oxodecanoyl-[acp] <=> (3R)-3-Hydroxydecanoyl-[acyl-carrier protein]. (3R)-3-Hydroxydecanoyl-[acyl-carrier protein] + NADP+ <=> 3-Oxodecanoyl-[acp] + NADPH (R04534, EC 1.1.1.100). Catalysed by 3-oxoacyl-[acyl-carrier protein] reductase: fabG.
(15) (3R)-3-Hydroxydecanoyl-[acyl-carrier protein] <=> trans-Dec-2-enoyl-[acp]. (3R)-3-Hydroxydecanoyl-[acyl-carrier protein] <=> trans-Dec-2-enoyl-[acp] + H2O (R04535, EC 4.2.1.59). Catalysed by 3-hydroxyacyl-[acyl-carrier-protein] dehydratase: fabZ.
(16) trans-Dec-2-enoyl-[acp] <=> Decanoyl-[acp]. Decanoyl-[acp] + NAD+ <=> trans-Dec-2-enoyl-[acp] + NADH + H+ (R04961, EC 1.3.1.9). Catalysed by enoyl-[acyl-carrier protein] reductase I: CCU22_01255. Alternatively: Decanoyl-[acp] + NADP+ <=> trans-Dec-2-enoyl-[acp] + NADPH + H+ (R04962, EC 1.3.1.10). Catalysed by enoyl-[acyl-carrier protein] reductase I: CCU22_01255.
(17) Decanoyl-[acp] + Malonyl-[acyl-carrier protein] <=> 3-Oxododecanoyl-[acp]. Decanoyl-[acp] + Malonyl-[acyl-carrier protein] <=> 3-Oxododecanoyl-[acp] + CO2 + Acyl-carrier protein (R04963, EC 2.3.1.179). Catalysed by 3-oxoacyl-[acyl-carrier-protein] synthase II: fabF, CCU22_01555.
(18) 3-Oxododecanoyl-[acp] <=> (3R)-3-Hydroxydodecanoyl-[acyl-carrier protein]. (3R)-3-Hydroxydodecanoyl-[acyl-carrier protein] + NADP+ <=> 3-Oxododecanoyl-[acp] + NADPH + H+ (R04964, EC 1.1.1.100). Catalysed by 3-oxoacyl-[acyl-carrier protein] reductase: fabG.
(19) (3R)-3-Hydroxydodecanoyl-[acyl-carrier protein] <=> trans-Dodec-2-enoyl-[acp]. (3R)-3-Hydroxydodecanoyl-[acyl-carrier protein] <=> trans-Dodec-2-enoyl-[acp] + H2O (R04965, EC 4.2.1.59). Catalysed by 3-hydroxyacyl-[acyl-carrier-protein] dehydratase: fabZ.
(20) trans-Dodec-2-enoyl-[acp] <=> Dodecanoyl-[acyl-carrier protein]. Dodecanoyl-[acyl-carrier protein] + NAD+ <=> trans-Dodec-2-enoyl-[acp] + NADH + H+ (R04724, EC 1.3.1.9). Catalysed by enoyl-[acyl-carrier protein] reductase I: CCU22_01255. Alternatively: Dodecanoyl-[acyl-carrier protein] + NADP+ <=> trans-Dodec-2-enoyl-[acp] + NADPH + H+ (R04725, EC 1.3.1.10). Catalysed by enoyl-[acyl-carrier protein] reductase I: CCU22_01255.
(21) Dodecanoyl-[acyl-carrier protein] + Malonyl-[acyl-carrier protein] <=> 3-Oxotetradecanoyl-[acp]. Dodecanoyl-[acyl-carrier protein] + Malonyl-[acyl-carrier protein] <=> 3-Oxotetradecanoyl-[acp] + CO2 + Acyl-carrier protein (R04726, EC 2.3.1.179). Catalysed by 3-oxoacyl-[acyl-carrier-protein] synthase II: fabF, CCU22_01555.
(22) 3-Oxotetradecanoyl-[acp] <=> (3R)-3-Hydroxytetradecanoyl-[acyl-carrier protein]. (3R)-3-Hydroxytetradecanoyl-[acyl-carrier protein] + NADP+ <=> 3-Oxotetradecanoyl-[acp] + NADPH + H+ (R04566, EC 1.1.1.100). Catalysed by 3-oxoacyl-[acyl-carrier protein] reductase: fabG.
(23) (3R)-3-Hydroxytetradecanoyl-[acyl-carrier protein] <=> trans-Tetradec-2-enoyl-[acp]. (3R)-3-Hydroxytetradecanoyl-[acyl-carrier protein] <=> trans-Tetradec-2-enoyl-[acp] + H2O (R04568, EC 4.2.1.59). Catalysed by 3-hydroxyacyl-[acyl-carrier-protein] dehydratase: fabZ.
(24) trans-Tetradec-2-enoyl-[acp] <=> Tetradecanoyl-[acp]. Tetradecanoyl-[acp] + NAD+ <=> trans-Tetradec-2-enoyl-[acp] + NADH + H+ (R04966, EC 1.3.1.9). Catalysed by enoyl-[acyl-carrier protein] reductase I: CCU22_01255. Alternatively: Tetradecanoyl-[acp] + NADP+ <=> trans-Tetradec-2-enoyl-[acp] + NADPH + H+ (R04967, EC 1.3.1.10). Catalysed by enoyl-[acyl-carrier protein] reductase I: CCU22_01255.
(25) Tetradecanoyl-[acp] + Malonyl-[acyl-carrier protein] <=> 3-Oxohexadecanoyl-[acp]. Tetradecanoyl-[acp] + Malonyl-[acyl-carrier protein] <=> 3-Oxohexadecanoyl-[acp] + CO2 + Acyl-carrier protein (R04968, EC 2.3.1.179). Catalysed by 3-oxoacyl-[acyl-carrier-protein] synthase II: fabF, CCU22_01555.
(26) 3-Oxohexadecanoyl-[acp] <=> (3R)-3-Hydroxypalmitoyl-[acyl-carrier protein]. (3R)-3-Hydroxypalmitoyl-[acyl-carrier protein] + NADP+ <=> 3-Oxohexadecanoyl-[acp] + NADPH + H+ (R04543, EC 1.1.1.100). Catalysed by 3-oxoacyl-[acyl-carrier protein] reductase: fabG.
(27) (3R)-3-Hydroxypalmitoyl-[acyl-carrier protein] <=> trans-Hexadec-2-enoyl-[acp]. (3R)-3-Hydroxypalmitoyl-[acyl-carrier protein] <=> trans-Hexadec-2-enoyl-[acp] + H2O (R04544, EC 4.2.1.59). Catalysed by 3-hydroxyacyl-[acyl-carrier-protein] dehydratase: fabZ.
(28) trans-Hexadec-2-enoyl-[acp] <=> Hexadecanoyl-[acp]. Hexadecanoyl-[acp] + NAD+ <=> trans-Hexadec-2-enoyl-[acp] + NADH + H+ (R04969, EC 1.3.1.9). Catalysed by enoyl-[acyl-carrier protein] reductase I: CCU22_01255. Alternatively: Hexadecanoyl-[acp] + NADP+ <=> trans-Hexadec-2-enoyl-[acp] + NADPH + H+ (R04970, EC 1.3.1.10). Catalysed by enoyl-[acyl-carrier protein] reductase I: CCU22_01255.

[Citrate cycle (TCA cycle, Krebs cycle) (module M00009, complete in this genome)]
(1) Acetyl-CoA + Oxaloacetate <=> Citrate. Citrate + CoA <=> Acetyl-CoA + H2O + Oxaloacetate (R00351, EC 2.3.3.5). Catalysed by 2-methylcitrate synthase: CCU22_00255.
(2) Citrate <=> Isocitrate. Citrate <=> cis-Aconitate + H2O (R01325, EC 4.2.1.3). Catalysed by aconitate hydratase A / 2-methylisocitrate dehydratase: acnA (CCU22_01220). Then: Isocitrate <=> cis-Aconitate + H2O (R01900, EC 4.2.1.3). Catalysed by aconitate hydratase A / 2-methylisocitrate dehydratase: acnA. Alternatively: Citrate <=> Isocitrate (R01324, EC 4.2.1.3). Catalysed by aconitate hydratase A / 2-methylisocitrate dehydratase: acnA.
(3) Isocitrate <=> 2-Oxoglutarate. Isocitrate + NADP+ <=> Oxalosuccinate + NADPH + H+ (R01899, EC 1.1.1.42). Catalysed by isocitrate dehydrogenase: CCU22_02285. Then: Oxalosuccinate <=> 2-Oxoglutarate + CO2 (R00268, EC 1.1.1.42). Catalysed by isocitrate dehydrogenase: CCU22_02285. Alternatively: Isocitrate + NADP+ <=> 2-Oxoglutarate + CO2 + NADPH + H+ (R00267, EC 1.1.1.42). Catalysed by isocitrate dehydrogenase: CCU22_02285.
(4) 2-Oxoglutarate + Enzyme N6-(lipoyl)lysine => [Dihydrolipoyllysine-residue succinyltransferase] S-succinyldihydrolipoyllysine. 2-Oxoglutarate + Thiamin diphosphate <=> 3-Carboxy-1-hydroxypropyl-ThPP + CO2 (R00621, EC 1.2.4.2). Catalysed by 2-oxoglutarate dehydrogenase E1 component: CCU22_01710. Then: 3-Carboxy-1-hydroxypropyl-ThPP + Enzyme N6-(lipoyl)lysine <=> [Dihydrolipoyllysine-residue succinyltransferase] S-succinyldihydrolipoyllysine + Thiamin diphosphate (R03316, EC 1.2.4.2). Catalysed by 2-oxoglutarate dehydrogenase E1 component: CCU22_01710. Alternatively: 2-Oxoglutarate + Enzyme N6-(lipoyl)lysine <=> [Dihydrolipoyllysine-residue succinyltransferase] S-succinyldihydrolipoyllysine + CO2 (R01700, EC 1.2.4.2). Catalysed by 2-oxoglutarate dehydrogenase E1 component: CCU22_01710.
(5) [Dihydrolipoyllysine-residue succinyltransferase] S-succinyldihydrolipoyllysine => Succinyl-CoA + Enzyme N6-(dihydrolipoyl)lysine. Succinyl-CoA + Enzyme N6-(dihydrolipoyl)lysine <=> CoA + [Dihydrolipoyllysine-residue succinyltransferase] S-succinyldihydrolipoyllysine (R02570, EC 2.3.1.61). Catalysed by 2-oxoglutarate dehydrogenase E2 component (dihydrolipoamide succinyltransferase): CCU22_01715.
(6) Enzyme N6-(dihydrolipoyl)lysine <=> Enzyme N6-(lipoyl)lysine. Enzyme N6-(dihydrolipoyl)lysine + NAD+ <=> Enzyme N6-(lipoyl)lysine + NADH + H+ (R07618, EC 1.8.1.4). Catalysed by dihydrolipoyl dehydrogenase: lpdA (CCU22_00220).
(7) Succinyl-CoA <=> Succinate. ATP + Succinate + CoA <=> ADP + Orthophosphate + Succinyl-CoA (R00405, EC 6.2.1.5). Catalysed by succinyl-CoA synthetase alpha subunit: CCU22_01725; succinyl-CoA synthetase beta subunit: CCU22_01720.
(8) Succinate <=> Fumarate. Quinone + Succinate <=> Hydroquinone + Fumarate (R02164, EC 1.3.5.1). Catalysed by succinate dehydrogenase flavoprotein subunit: sdhA (CCU22_01700); succinate dehydrogenase iron-sulfur subunit: sdhB (CCU22_01705); succinate dehydrogenase cytochrome b subunit: sdhC (CCU22_01690); succinate dehydrogenase membrane anchor subunit: sdhD (CCU22_01695).
(9) Fumarate <=> (S)-Malate. (S)-Malate <=> Fumarate + H2O (R01082, EC 4.2.1.2). Catalysed by fumarate hydratase, class II: fumC (CCU22_01200).
(10) (S)-Malate <=> Oxaloacetate. (S)-Malate + NAD+ <=> Oxaloacetate + NADH + H+ (R00342, EC 1.1.1.37). Catalysed by malate dehydrogenase: CCU22_01325.

[Deoxyribonucleotide biosynthesis, ADP/GDP/CDP/UDP => dATP/dGTP/dCTP/dUTP (module M00053, complete in this genome)]
(1) ADP <=> dADP. dADP + Thioredoxin disulfide + H2O <=> Thioredoxin + ADP (R02017, EC 1.17.4.1). Catalysed by ribonucleoside-diphosphate reductase alpha chain: CCU22_00160; ribonucleoside-diphosphate reductase beta chain: CCU22_00155.
(2) dADP <=> dATP. ATP + dADP <=> ADP + dATP (R01137, EC 2.7.4.6). Catalysed by nucleoside-diphosphate kinase: CCU22_00355.
(3) New starting compound: GDP <=> dGDP. dGDP + Thioredoxin disulfide + H2O <=> GDP + Thioredoxin (R02019, EC 1.17.4.1). Catalysed by ribonucleoside-diphosphate reductase alpha chain: CCU22_00160; ribonucleoside-diphosphate reductase beta chain: CCU22_00155.
(4) dGDP <=> dGTP. ATP + dGDP <=> ADP + dGTP (R01857, EC 2.7.4.6). Catalysed by nucleoside-diphosphate kinase: CCU22_00355.
(5) New starting compound: CDP <=> dCDP. dCDP + Thioredoxin disulfide + H2O <=> Thioredoxin + CDP (R02024, EC 1.17.4.1). Catalysed by ribonucleoside-diphosphate reductase alpha chain: CCU22_00160; ribonucleoside-diphosphate reductase beta chain: CCU22_00155.
(6) dCDP <=> dCTP. ATP + dCDP <=> ADP + dCTP (R02326, EC 2.7.4.6). Catalysed by nucleoside-diphosphate kinase: CCU22_00355.
(7) New starting compound: UDP <=> dUDP. dUDP + Thioredoxin disulfide + H2O <=> Thioredoxin + UDP (R02018, EC 1.17.4.1). Catalysed by ribonucleoside-diphosphate reductase alpha chain: CCU22_00160; ribonucleoside-diphosphate reductase beta chain: CCU22_00155.
(8) dUDP <=> dUTP. ATP + dUDP <=> ADP + dUTP (R02331, EC 2.7.4.6). Catalysed by nucleoside-diphosphate kinase: CCU22_00355.

[Pyrimidine deoxyribonucleotide biosynthesis, UDP => dTTP (module M00938, complete in this genome)]
(1) UDP <=> dUDP. Reaction R02018 (CCU22_00160, CCU22_00155), as in step 7 of module M00053.
(2) dUDP <=> dUTP. Reaction R02331 (CCU22_00355), as in step 8 of module M00053.
(3) dUTP <=> dUMP. dUTP + H2O <=> dUMP + Diphosphate (R02100, EC 3.6.1.23). Catalysed by dUTP diphosphatase: CCU22_01545.
(4) dUMP <=> dTMP. dUMP + 5,10-Methylenetetrahydrofolate <=> Dihydrofolate + dTMP (R02101, EC 2.1.1.45). Catalysed by thymidylate synthase: CCU22_01680.
(5) dTMP <=> dTDP. ATP + dTMP <=> ADP + dTDP (R02094, EC 2.7.4.9). Catalysed by dTMP kinase: tmk (CCU22_00275).
(6) dTDP <=> dTTP. ATP + dTDP <=> ADP + dTTP (R02093, EC 2.7.4.6). Catalysed by nucleoside-diphosphate kinase: CCU22_00355.

[Guanine ribonucleotide biosynthesis, IMP => GDP,GTP (module M00050, complete in this genome)]
(1) IMP <=> Xanthosine 5'-phosphate. IMP + NAD+ + H2O <=> Xanthosine 5'-phosphate + NADH + H+ (R01130, EC 1.1.1.205). Catalysed by IMP dehydrogenase: CCU22_02190.
(2) Xanthosine 5'-phosphate <=> GMP. ATP + Xanthosine 5'-phosphate + Ammonia <=> AMP + Diphosphate + GMP (R01230, EC 6.3.5.2). Catalysed by GMP synthase (glutamine-hydrolysing): CCU22_02195. Alternatively: ATP + Xanthosine 5'-phosphate + L-Glutamine + H2O <=> AMP + Diphosphate + GMP + L-Glutamate (R01231, EC 6.3.5.2). Catalysed by GMP synthase (glutamine-hydrolysing): CCU22_02195.
(3) GMP <=> GDP. ATP + GMP <=> ADP + GDP (R00332, EC 2.7.4.8). Catalysed by guanylate kinase: CCU22_02480.
(4) GDP <=> GTP. ATP + GDP <=> ADP + GTP (R00330, EC 2.7.4.6). Catalysed by nucleoside-diphosphate kinase: CCU22_00355.

[Pyrimidine ribonucleotide biosynthesis, UMP => UDP/UTP,CDP/CTP (module M00052, complete in this genome)]
(1) UMP <=> UDP. ATP + UMP <=> ADP + UDP (R00158, EC 2.7.4.22). Catalysed by uridylate kinase: CCU22_02220.
(2) UDP <=> UTP. ATP + UDP <=> ADP + UTP (R00156, EC 2.7.4.6). Catalysed by nucleoside-diphosphate kinase: CCU22_00355.
(3) UTP <=> CTP. ATP + UTP + Ammonia <=> ADP + Orthophosphate + CTP (R00571, EC 6.3.4.2). Catalysed by CTP synthase: pyrG (CCU22_00040). Alternatively: ATP + UTP + L-Glutamine + H2O <=> ADP + Orthophosphate + CTP + L-Glutamate (R00573, EC 6.3.4.2). Catalysed by CTP synthase: pyrG.
(4) CTP <=> CDP. ATP + CDP <=> ADP + CTP (R00570, EC 2.7.4.6). Catalysed by nucleoside-diphosphate kinase: CCU22_00355.

[Biotin biosynthesis, pimeloyl-ACP/CoA => biotin (module M00123, complete in this genome)]
(1) Pimeloyl-[acyl-carrier protein] <=> 8-Amino-7-oxononanoate. Pimeloyl-[acyl-carrier protein] + L-Alanine <=> 8-Amino-7-oxononanoate + Acyl-carrier protein + CO2 (R10124, EC 2.3.1.47). Catalysed by 8-amino-7-oxononanoate synthase: CCU22_01180.
(2) New starting compound: Pimeloyl-CoA <=> 8-Amino-7-oxononanoate. Pimeloyl-CoA + L-Alanine <=> 8-Amino-7-oxononanoate + CoA + CO2 (R03210, EC 2.3.1.47). Catalysed by 8-amino-7-oxononanoate synthase: CCU22_01180.
(3) 8-Amino-7-oxononanoate <=> 7,8-Diaminononanoate. S-Adenosyl-L-methionine + 8-Amino-7-oxononanoate <=> S-Adenosyl-4-methylthio-2-oxobutanoate + 7,8-Diaminononanoate (R03231, EC 2.6.1.62). Catalysed by adenosylmethionine---8-amino-7-oxononanoate aminotransferase: bioA (CCU22_01160).
(4) 7,8-Diaminononanoate <=> Dethiobiotin. ATP + 7,8-Diaminononanoate + CO2 <=> ADP + Orthophosphate + Dethiobiotin (R03182, EC 6.3.3.3). Catalysed by dethiobiotin synthetase: bioD (CCU22_01165).
(5) Dethiobiotin <=> Biotin. Dethiobiotin + Sulfur donor + 2 S-Adenosyl-L-methionine + 2 e- + 2 H+ <=> Biotin + 2 L-Methionine + 2 5'-Deoxyadenosine (R01078, EC 2.8.1.6). Catalysed by biotin synthase: bioB (CCU22_01185).

[Adenine ribonucleotide biosynthesis, IMP => ADP,ATP (module M00049, complete in this genome)]
(1) IMP <=> N6-(1,2-Dicarboxyethyl)-AMP. GTP + IMP + L-Aspartate <=> GDP + Orthophosphate + N6-(1,2-Dicarboxyethyl)-AMP (R01135, EC 6.3.4.4). Catalysed by adenylosuccinate synthase: CCU22_00630.
(2) N6-(1,2-Dicarboxyethyl)-AMP <=> AMP. N6-(1,2-Dicarboxyethyl)-AMP <=> Fumarate + AMP (R01083, EC 4.3.2.2). Catalysed by adenylosuccinate lyase: CCU22_02260.
(3) AMP <=> ADP. ATP + AMP <=> 2 ADP (R00127, EC 2.7.4.3). Catalysed by adenylate kinase: CCU22_01785.
(4) ADP <=> ATP. ATP + NDP <=> ADP + Nucleoside triphosphate (R00331, EC 2.7.4.6). Catalysed by nucleoside-diphosphate kinase: CCU22_00355.

[Glycine cleavage system (module M00621, complete in this genome)]
(1) Glycine + Lipoylprotein <=> [Protein]-S8-aminomethyldihydrolipoyllysine + CO2 (R03425, EC 1.4.4.2). Catalysed by glycine cleavage system P protein (glycine dehydrogenase) subunit 1: CCU22_01830; glycine cleavage system P protein (glycine dehydrogenase) subunit 2: CCU22_01195.
(2) [Protein]-S8-aminomethyldihydrolipoyllysine + Tetrahydrofolate <=> Dihydrolipoylprotein + 5,10-Methylenetetrahydrofolate + Ammonia (R04125, EC 2.1.2.10). Catalysed by glycine cleavage system T protein (aminomethyltransferase): gcvT (CCU22_01190).
(3) Dihydrolipoylprotein <=> Lipoylprotein. Dihydrolipoylprotein + NAD+ <=> Lipoylprotein + NADH + H+ (R03815, EC 1.8.1.4). Catalysed by dihydrolipoyl dehydrogenase: lpdA.
(4) From the substrate of step 2: Glycine + Tetrahydrofolate <=> Ammonia + 5,10-Methylenetetrahydrofolate. Glycine + Tetrahydrofolate + NAD+ <=> 5,10-Methylenetetrahydrofolate + Ammonia + CO2 + NADH + H+ (R01221, EC 1.4.1.27). Catalysed by glycine cleavage system P protein (glycine dehydrogenase) subunit 1: CCU22_01830; glycine cleavage system P protein (glycine dehydrogenase) subunit 2: CCU22_01195; dihydrolipoyl dehydrogenase: lpdA; glycine cleavage system T protein (aminomethyltransferase): gcvT; glycine cleavage system H protein: gcvH (CCU22_01835).

[Fatty acid biosynthesis, initiation (module M00082, complete in this genome)]
(1) Acetyl-CoA <=> Malonyl-CoA. ATP + Acetyl-CoA + HCO3- <=> ADP + Orthophosphate + Malonyl-CoA (R00742, EC 6.4.1.2). Catalysed by acetyl-CoA carboxylase, biotin carboxylase subunit: accC (CCU22_01320); acetyl-CoA carboxylase carboxyl transferase subunit alpha: CCU22_02305; acetyl-CoA carboxylase carboxyl transferase subunit beta: CCU22_02540; acetyl-CoA carboxylase biotin carboxyl carrier protein: accB (CCU22_01315).
(2) Malonyl-CoA <=> Malonyl-[acyl-carrier protein]. Malonyl-CoA + Acyl-carrier protein <=> CoA + Malonyl-[acyl-carrier protein] (R01626, EC 2.3.1.39). Catalysed by [acyl-carrier-protein] S-malonyltransferase: CCU22_00295.
(3) From the substrate of step 1: Acetyl-CoA <=> Acetyl-[acyl-carrier protein]. Reaction R01624. No gene is listed for this step.
(4) Acetyl-[acyl-carrier protein] + Malonyl-[acyl-carrier protein] <=> Acetoacetyl-[acp]. Reaction R04355 (fabF, CCU22_01555), as in step 1 of module M00083.
* Alternative to steps 3-4: Acetyl-CoA + Malonyl-[acyl-carrier protein] <=> Acetoacetyl-[acp]. Acetyl-CoA + Malonyl-[acyl-carrier protein] <=> Acetoacetyl-[acp] + CoA + CO2 (R10707, EC 2.3.1.180). Catalysed by 3-oxoacyl-[acyl-carrier-protein] synthase III: CCU22_00300.

[Lipoic acid biosynthesis, plants and bacteria, octanoyl-ACP => dihydrolipoyl-E2/H (module M00881, complete in this genome)]
(1) Octanoyl-[acp] <=> [Lipoyl-carrier protein E2]-N6-octanoyl-L-lysine. Octanoyl-[acp] + Lipoyl-carrier protein E2 <=> [Lipoyl-carrier protein E2]-N6-octanoyl-L-lysine + Acyl-carrier protein (R12427, EC 2.3.1.181). Catalysed by lipoyl(octanoyl) transferase: CCU22_02525.
(2) [Lipoyl-carrier protein E2]-N6-octanoyl-L-lysine <=> Enzyme N6-(dihydrolipoyl)lysine. [Lipoyl-carrier protein E2]-N6-octanoyl-L-lysine + [Fe-S] cluster scaffold protein carrying a [4Fe-4S]2+ cluster + 2 S-Adenosyl-L-methionine + 2 Reduced [2Fe-2S] ferredoxin + 8 H+ <=> Enzyme N6-(dihydrolipoyl)lysine + [Fe-S] cluster scaffold protein + 2 Hydrogen sulfide + 4 Fe2+ + 2 L-Methionine + 2 5'-Deoxyadenosine + 2 Oxidized [2Fe-2S] ferredoxin (R12423, EC 2.8.1.8). Catalysed by lipoyl synthase: lipA (CCU22_00180).
(3) From the substrate of step 1: Octanoyl-[acp] <=> [Glycine cleavage system H]-N6-octanoyl-L-lysine. Octanoyl-[acp] + Glycine cleavage system H <=> [Glycine cleavage system H]-N6-octanoyl-L-lysine + Acyl-carrier protein (R12428, EC 2.3.1.181). Catalysed by lipoyl(octanoyl) transferase: CCU22_02525.
(4) [Glycine cleavage system H]-N6-octanoyl-L-lysine <=> Dihydrolipoylprotein. [Glycine cleavage system H]-N6-octanoyl-L-lysine + [Fe-S] cluster scaffold protein carrying a [4Fe-4S]2+ cluster + 2 S-Adenosyl-L-methionine + 2 Reduced [2Fe-2S] ferredoxin + 8 H+ <=> Dihydrolipoylprotein + [Fe-S] cluster scaffold protein + 2 Hydrogen sulfide + 4 Fe2+ + 2 L-Methionine + 2 5'-Deoxyadenosine + 2 Oxidized [2Fe-2S] ferredoxin (R12424, EC 2.8.1.8). Catalysed by lipoyl synthase: lipA.

[C10-C20 isoprenoid biosynthesis, bacteria (module M00364, complete in this genome)]
(1) Dimethylallyl diphosphate + Isopentenyl diphosphate <=> Geranyl diphosphate. Dimethylallyl diphosphate + Isopentenyl diphosphate <=> Diphosphate + Geranyl diphosphate (R01658, EC 2.5.1.1). Catalysed by farnesyl diphosphate synthase: CCU22_00500.
(2) Geranyl diphosphate + Isopentenyl diphosphate <=> trans,trans-Farnesyl diphosphate. Geranyl diphosphate + Isopentenyl diphosphate <=> Diphosphate + trans,trans-Farnesyl diphosphate (R02003, EC 2.5.1.10). Catalysed by farnesyl diphosphate synthase: CCU22_00500.
(3) trans,trans-Farnesyl diphosphate + Isopentenyl diphosphate <=> Geranylgeranyl diphosphate. Reaction R02061. No gene is listed for this step.

[Tetrahydrofolate biosynthesis, GTP => THF (module M00126, partly present)]
(1) GTP <=> Formamidopyrimidine nucleoside triphosphate. GTP + H2O <=> Formamidopyrimidine nucleoside triphosphate (R00428, EC 3.5.4.16). Catalysed by GTP cyclohydrolase IA: folE (CCU22_01730).
(2) Formamidopyrimidine nucleoside triphosphate <=> 2,5-Diaminopyrimidine nucleoside triphosphate. Formamidopyrimidine nucleoside triphosphate + H2O <=> 2,5-Diaminopyrimidine nucleoside triphosphate + Formate (R05046, EC 3.5.4.16). Catalysed by GTP cyclohydrolase IA: folE.
(3) 2,5-Diaminopyrimidine nucleoside triphosphate <=> 2,5-Diamino-6-(5'-triphosphoryl-3',4'-trihydroxy-2'-oxopentyl)-amino-4-oxopyrimidine (R05048, EC 3.5.4.16). Catalysed by GTP cyclohydrolase IA: folE.
(4) 2,5-Diamino-6-(5'-triphosphoryl-3',4'-trihydroxy-2'-oxopentyl)-amino-4-oxopyrimidine <=> 7,8-Dihydroneopterin 3'-triphosphate. 7,8-Dihydroneopterin 3'-triphosphate + H2O <=> 2,5-Diamino-6-(5'-triphosphoryl-3',4'-trihydroxy-2'-oxopentyl)-amino-4-oxopyrimidine (R04639, EC 3.5.4.16). Catalysed by GTP cyclohydrolase IA: folE.
(5) 7,8-Dihydroneopterin 3'-triphosphate <=> Dihydroneopterin phosphate. Reaction R04638. No gene is listed for this step.
(6) Dihydroneopterin phosphate <=> 7,8-Dihydroneopterin. Reaction R04621. No gene is listed for this step.
(7) 7,8-Dihydroneopterin <=> 6-(Hydroxymethyl)-7,8-dihydropterin. 7,8-Dihydroneopterin <=> Glycolaldehyde + 6-(Hydroxymethyl)-7,8-dihydropterin (R03504, EC 4.1.2.25). Catalysed by 7,8-dihydroneopterin aldolase/epimerase/oxygenase: CCU22_02450.
(8) 6-(Hydroxymethyl)-7,8-dihydropterin <=> 6-Hydroxymethyl-7,8-dihydropterin diphosphate. ATP + 6-(Hydroxymethyl)-7,8-dihydropterin <=> AMP + 6-Hydroxymethyl-7,8-dihydropterin diphosphate (R03503, EC 2.7.6.3). Catalysed by 2-amino-4-hydroxy-6-hydroxymethyldihydropteridine diphosphokinase: folK (CCU22_00450).
(9) From the product of step 7: 6-(Hydroxymethyl)-7,8-dihydropterin <=> Dihydropteroate. 6-(Hydroxymethyl)-7,8-dihydropterin + 4-Aminobenzoate <=> Dihydropteroate + H2O (R03066, EC 2.5.1.15). Catalysed by dihydropteroate synthase: folP (CCU22_01230).
(10) From the product of step 8: 6-Hydroxymethyl-7,8-dihydropterin diphosphate <=> Dihydropteroate. 6-Hydroxymethyl-7,8-dihydropterin diphosphate + 4-Aminobenzoate <=> Diphosphate + Dihydropteroate (R03067, EC 2.5.1.15). Catalysed by dihydropteroate synthase: folP.
(11) Dihydropteroate <=> Dihydrofolate. ATP + Dihydropteroate + L-Glutamate <=> ADP + Orthophosphate + Dihydrofolate (R02237, EC 6.3.2.12, 6.3.2.17). Catalysed by dihydrofolate synthase / folylpolyglutamate synthase: CCU22_02545.
(12) Dihydrofolate <=> Tetrahydrofolate. Tetrahydrofolate + NAD+ <=> Dihydrofolate + NADH + H+ (R00936, EC 1.5.1.3). Catalysed by dihydrofolate reductase: CCU22_00905. Alternatively: Tetrahydrofolate + NADP+ <=> Dihydrofolate + NADPH + H+ (R00939, EC 1.5.1.3). Catalysed by dihydrofolate reductase: CCU22_00905.

[Lysine biosynthesis, succinyl-DAP pathway, aspartate => lysine (module M00016, partly present)]
(1) L-Aspartate <=> 4-Phospho-L-aspartate. ATP + L-Aspartate <=> ADP + 4-Phospho-L-aspartate (R00480, EC 2.7.2.4). Catalysed by bifunctional diaminopimelate decarboxylase / aspartate kinase: CCU22_00615.
(2) 4-Phospho-L-aspartate <=> L-Aspartate 4-semialdehyde. L-Aspartate 4-semialdehyde + Orthophosphate + NADP+ <=> 4-Phospho-L-aspartate + NADPH + H+ (R02291, EC 1.2.1.11). Catalysed by aspartate-semialdehyde dehydrogenase: CCU22_02350.
(3) L-Aspartate 4-semialdehyde <=> (2S,4S)-4-Hydroxy-2,3,4,5-tetrahydrodipicolinate. L-Aspartate 4-semialdehyde + Pyruvate <=> (2S,4S)-4-Hydroxy-2,3,4,5-tetrahydrodipicolinate + H2O (R10147, EC 4.3.3.7). Catalysed by 4-hydroxy-tetrahydrodipicolinate synthase: CCU22_01135.
(4) (2S,4S)-4-Hydroxy-2,3,4,5-tetrahydrodipicolinate <=> 2,3,4,5-Tetrahydrodipicolinate. 2,3,4,5-Tetrahydrodipicolinate + NAD+ + H2O <=> (2S,4S)-4-Hydroxy-2,3,4,5-tetrahydrodipicolinate + NADH + H+ (R04198, EC 1.17.1.8). Catalysed by 4-hydroxy-tetrahydrodipicolinate reductase: CCU22_02400. Alternatively: 2,3,4,5-Tetrahydrodipicolinate + NADP+ + H2O <=> (2S,4S)-4-Hydroxy-2,3,4,5-tetrahydrodipicolinate + NADPH + H+ (R04199, EC 1.17.1.8). Catalysed by 4-hydroxy-tetrahydrodipicolinate reductase: CCU22_02400.
(5) 2,3,4,5-Tetrahydrodipicolinate <=> N-Succinyl-2-L-amino-6-oxoheptanedioate. Succinyl-CoA + 2,3,4,5-Tetrahydrodipicolinate + H2O <=> CoA + N-Succinyl-2-L-amino-6-oxoheptanedioate (R04365, EC 2.3.1.117). Catalysed by 2,3,4,5-tetrahydropyridine-2,6-dicarboxylate N-succinyltransferase: dapD (CCU22_01770).
(6) N-Succinyl-2-L-amino-6-oxoheptanedioate <=> N-Succinyl-LL-2,6-diaminoheptanedioate. Reaction R04475. No gene is listed for this step.
(7) N-Succinyl-LL-2,6-diaminoheptanedioate <=> LL-2,6-Diaminoheptanedioate. N-Succinyl-LL-2,6-diaminoheptanedioate + H2O <=> Succinate + LL-2,6-Diaminoheptanedioate (R02734, EC 3.5.1.18). Catalysed by succinyl-diaminopimelate desuccinylase: CCU22_01775.
(8) LL-2,6-Diaminoheptanedioate <=> meso-2,6-Diaminoheptanedioate (R02735, EC 5.1.1.7). Catalysed by diaminopimelate epimerase: dapF (CCU22_00660).
(9) meso-2,6-Diaminoheptanedioate <=> L-Lysine. meso-2,6-Diaminoheptanedioate <=> L-Lysine + CO2 (R00451, EC 4.1.1.20). Catalysed by bifunctional diaminopimelate decarboxylase / aspartate kinase: CCU22_00615.

[Pimeloyl-ACP biosynthesis, BioC-BioH pathway, malonyl-ACP => pimeloyl-ACP (module M00572, partly present)]
(1) Malonyl-[acyl-carrier protein] <=> Malonyl-[acp] methyl ester. S-Adenosyl-L-methionine + Malonyl-[acyl-carrier protein] <=> S-Adenosyl-L-homocysteine + Malonyl-[acp] methyl ester (R09543, EC 2.1.1.197). Catalysed by malonyl-CoA O-methyltransferase: CCU22_01170, CCU22_01385.
(2) Malonyl-[acp] methyl ester <=> 3-Ketoglutaryl-[acp] methyl ester. Malonyl-[acp] methyl ester + Malonyl-[acyl-carrier protein] <=> 3-Ketoglutaryl-[acp] methyl ester + CO2 + Acyl-carrier protein (R10115, EC 2.3.1.179). Catalysed by 3-oxoacyl-[acyl-carrier-protein] synthase II: fabF, CCU22_01555.
(3) 3-Ketoglutaryl-[acp] methyl ester <=> 3-Hydroxyglutaryl-[acp] methyl ester. 3-Ketoglutaryl-[acp] methyl ester + NADPH + H+ <=> 3-Hydroxyglutaryl-[acp] methyl ester + NADP+ (R10116, EC 1.1.1.100). Catalysed by 3-oxoacyl-[acyl-carrier protein] reductase: fabG.
(4) 3-Hydroxyglutaryl-[acp] methyl ester <=> Enoylglutaryl-[acp] methyl ester. 3-Hydroxyglutaryl-[acp] methyl ester <=> Enoylglutaryl-[acp] methyl ester + H2O (R10117, EC 4.2.1.59). Catalysed by 3-hydroxyacyl-[acyl-carrier-protein] dehydratase: fabZ.
(5) Enoylglutaryl-[acp] methyl ester <=> Glutaryl-[acp] methyl ester. Enoylglutaryl-[acp] methyl ester + NADPH + H+ <=> Glutaryl-[acp] methyl ester + NADP+ (R10118, EC 1.3.1.10). Catalysed by enoyl-[acyl-carrier protein] reductase I: CCU22_01255.
(6) Glutaryl-[acp] methyl ester <=> 3-Ketopimeloyl-[acp] methyl ester. Glutaryl-[acp] methyl ester + Malonyl-[acyl-carrier protein] <=> 3-Ketopimeloyl-[acp] methyl ester + CO2 + Acyl-carrier protein (R10119, EC 2.3.1.179). Catalysed by 3-oxoacyl-[acyl-carrier-protein] synthase II: fabF, CCU22_01555.
(7) 3-Ketopimeloyl-[acp] methyl ester <=> 3-Hydroxypimeloyl-[acp] methyl ester. 3-Ketopimeloyl-[acp] methyl ester + NADPH + H+ <=> 3-Hydroxypimeloyl-[acp] methyl ester + NADP+ (R10120, EC 1.1.1.100). Catalysed by 3-oxoacyl-[acyl-carrier protein] reductase: fabG.
(8) 3-Hydroxypimeloyl-[acp] methyl ester <=> Enoylpimeloyl-[acp] methyl ester. 3-Hydroxypimeloyl-[acp] methyl ester <=> Enoylpimeloyl-[acp] methyl ester + H2O (R10121, EC 4.2.1.59). Catalysed by 3-hydroxyacyl-[acyl-carrier-protein] dehydratase: fabZ.
(9) Enoylpimeloyl-[acp] methyl ester <=> Pimeloyl-[acyl-carrier protein] methyl ester. Enoylpimeloyl-[acp] methyl ester + NADPH + H+ <=> Pimeloyl-[acyl-carrier protein] methyl ester + NADP+ (R10122, EC 1.3.1.10). Catalysed by enoyl-[acyl-carrier protein] reductase I: CCU22_01255.
(10) Pimeloyl-[acyl-carrier protein] methyl ester <=> Pimeloyl-[acyl-carrier protein]. Reaction R09725. No gene is listed for this step.

[Riboflavin biosynthesis, plants and bacteria, GTP => riboflavin/FMN/FAD (module M00125, partly present)]
(1) GTP <=> 2,5-Diamino-6-(5-phospho-D-ribosylamino)pyrimidin-4(3H)-one. GTP + 4 H2O <=> Formate + 2,5-Diamino-6-(5-phospho-D-ribosylamino)pyrimidin-4(3H)-one + 2 Orthophosphate (R00425, EC 3.5.4.25). Catalysed by 3,4-dihydroxy 2-butanone 4-phosphate synthase / GTP cyclohydrolase II: CCU22_00035.
(2) 2,5-Diamino-6-(5-phospho-D-ribosylamino)pyrimidin-4(3H)-one <=> 5-Amino-6-(5'-phosphoribosylamino)uracil. 2,5-Diamino-6-(5-phospho-D-ribosylamino)pyrimidin-4(3H)-one + H2O <=> 5-Amino-6-(5'-phosphoribosylamino)uracil + Ammonia (R03459, EC 3.5.4.26). Catalysed by diaminohydroxyphosphoribosylaminopyrimidine deaminase / 5-amino-6-(5-phosphoribosylamino)uracil reductase: ribD (CCU22_00005).
(3) 5-Amino-6-(5'-phosphoribosylamino)uracil <=> 5-Amino-6-(5'-phospho-D-ribitylamino)uracil. 5-Amino-6-(5'-phospho-D-ribitylamino)uracil + NADP+ <=> 5-Amino-6-(5'-phosphoribosylamino)uracil + NADPH + H+ (R03458, EC 1.1.1.193). Catalysed by diaminohydroxyphosphoribosylaminopyrimidine deaminase / 5-amino-6-(5-phosphoribosylamino)uracil reductase: ribD.
(4) 5-Amino-6-(5'-phospho-D-ribitylamino)uracil <=> 5-Amino-6-(1-D-ribitylamino)uracil. Reaction R07280. No gene is listed for this step.
(5) New starting compound: D-Ribulose 5-phosphate <=> L-3,4-Dihydroxybutan-2-one 4-phosphate. D-Ribulose 5-phosphate <=> L-3,4-Dihydroxybutan-2-one 4-phosphate + Formate (R07281, EC 4.1.99.12). Catalysed by 3,4-dihydroxy 2-butanone 4-phosphate synthase / GTP cyclohydrolase II: CCU22_00035.
(6) 5-Amino-6-(1-D-ribitylamino)uracil + L-3,4-Dihydroxybutan-2-one 4-phosphate <=> 6,7-Dimethyl-8-(D-ribityl)lumazine. 5-Amino-6-(1-D-ribitylamino)uracil + L-3,4-Dihydroxybutan-2-one 4-phosphate <=> 6,7-Dimethyl-8-(D-ribityl)lumazine + 2 H2O + Orthophosphate (R04457, EC 2.5.1.78). Catalysed by 6,7-dimethyl-8-ribityllumazine synthase: CCU22_00025.
(7) 6,7-Dimethyl-8-(D-ribityl)lumazine <=> Riboflavin. 2 6,7-Dimethyl-8-(D-ribityl)lumazine <=> Riboflavin + 5-Amino-6-(1-D-ribitylamino)uracil (R00066, EC 2.5.1.9). Catalysed by riboflavin synthase: CCU22_00020.
(8) Riboflavin <=> FMN. ATP + Riboflavin <=> ADP + FMN (R00549, EC 2.7.1.26). Catalysed by riboflavin kinase / FMN adenylyltransferase: ribF (CCU22_00470).
(9) FMN <=> FAD. ATP + FMN <=> Diphosphate + FAD (R00161, EC 2.7.7.2). Catalysed by riboflavin kinase / FMN adenylyltransferase: ribF.

[Ubiquinone biosynthesis, prokaryotes, chorismate (+ polyprenyl-PP) => ubiquinol (module M00117, partly present)]
(1) Chorismate <=> 4-Hydroxybenzoate. Reaction R01302. No gene is listed for this step.
(2) 4-Hydroxybenzoate + all-trans-Polyprenyl diphosphate <=> 4-Hydroxy-3-polyprenylbenzoate. all-trans-Polyprenyl diphosphate + 4-Hydroxybenzoate <=> 4-Hydroxy-3-polyprenylbenzoate + Diphosphate (R05000, EC 2.5.1.39). Catalysed by 4-hydroxybenzoate polyprenyltransferase: CCU22_00225.
(3) 4-Hydroxy-3-polyprenylbenzoate <=> 2-Polyprenylphenol. Reaction R04985. No gene is listed for this step.
(4) 2-Polyprenylphenol <=> 2-Polyprenyl-6-hydroxyphenol. 2-Polyprenylphenol + NADPH + H+ + Oxygen <=> 2-Polyprenyl-6-hydroxyphenol + NADP+ + H2O (R08768, EC 1.14.13.240). Catalysed by 2-polyprenylphenol 6-hydroxylase: CCU22_01510.
(5) 2-Polyprenyl-6-hydroxyphenol <=> 2-Polyprenyl-6-methoxyphenol. 2-Polyprenyl-6-hydroxyphenol + S-Adenosyl-L-methionine <=> 2-Polyprenyl-6-methoxyphenol + S-Adenosyl-L-homocysteine (R08769, EC 2.1.1.222). Catalysed by 2-polyprenyl-6-hydroxyphenyl methylase / 3-demethylubiquinone-9 3-methyltransferase: CCU22_00560.
(6) 2-Polyprenyl-6-methoxyphenol <=> 2-Methoxy-6-all-trans-polyprenyl-1,4-benzoquinol. 2-Polyprenyl-6-methoxyphenol + Oxygen <=> 2-Methoxy-6-all-trans-polyprenyl-1,4-benzoquinol + H2O (R12658, EC 1.14.13.-). Catalysed by 2-octaprenyl-6-methoxyphenol hydroxylase: CCU22_01505.
(7) 2-Methoxy-6-all-trans-polyprenyl-1,4-benzoquinol <=> 5-Methoxy-2-methyl-3-(all-trans-polyprenyl)benzene-1,4-diol. S-Adenosyl-L-methionine + 2-Methoxy-6-all-trans-polyprenyl-1,4-benzoquinol <=> S-Adenosyl-L-homocysteine + 5-Methoxy-2-methyl-3-(all-trans-polyprenyl)benzene-1,4-diol (R09737, EC 2.1.1.201). Catalysed by demethylmenaquinone methyltransferase / 2-methoxy-6-polyprenyl-1,4-benzoquinol methylase: CCU22_01515.
(8) 5-Methoxy-2-methyl-3-(all-trans-polyprenyl)benzene-1,4-diol <=> 3-Demethylubiquinol. 5-Methoxy-2-methyl-3-(all-trans-polyprenyl)benzene-1,4-diol + Reduced acceptor + Oxygen <=> 3-Demethylubiquinol + Acceptor + H2O (R12067, EC 1.14.99.60). Catalysed by 3-demethoxyubiquinol 3-hydroxylase: CCU22_01485.
(9) 3-Demethylubiquinol <=> Ubiquinol. S-Adenosyl-L-methionine + 3-Demethylubiquinol <=> S-Adenosyl-L-homocysteine + Ubiquinol (R12657, EC 2.1.1.64). Catalysed by 2-polyprenyl-6-hydroxyphenyl methylase / 3-demethylubiquinone-9 3-methyltransferase: CCU22_00560.
